Model Exported from COBRA Toolbox (MauxFear/MAFBA): Glycerophospholipid Metabolism (part 3 of 3)
Organism: Escherichia coli str. K-12 substr. MG1655
253 reactions and 24 genes.

reaction | equation | compartment | EC | gene rule | PMID
Phospholipase A2 (phosphatidylglycerol, n-C16:0) (periplasm) | H2O [periplasm] + Phosphatidylglycerol (dihexadecanoyl, n-C16:0) [periplasm] -> Hexadecanoate (n-C16:0) [periplasm] + H+ [periplasm] + 1-Acyl-sn-glycero-3-phosphoglycerol (n-C16:0) [periplasm] + 0.0058287 P [unknownCompartment4] | several | 3.1.1.32, 3.1.1.4 | pldA [b3821] | -
Lysophospholipase L1 (2-acylglycerophosphoglycerol, n-C16:0) (periplasm) | H2O [periplasm] + 1-Acyl-sn-glycero-3-phosphoglycerol (n-C16:0) [periplasm] -> Hexadecanoate (n-C16:0) [periplasm] + H+ [periplasm] + Glycerophosphoglycerol [periplasm] + 1.01343e-05 P [unknownCompartment4] | several | 3.1.1.5 | tesA [b0494] | -
Phospholipase A1 (phosphatidylglycerol, n-C16:0) (periplasm) | H2O [periplasm] + Phosphatidylglycerol (dihexadecanoyl, n-C16:0) [periplasm] -> Hexadecanoate (n-C16:0) [periplasm] + H+ [periplasm] + 2-Acyl-sn-glycero-3-phosphoglycerol (n-C16:0) [periplasm] + 0.0058287 P [unknownCompartment4] | several | 3.1.1.32, 3.1.1.4 | pldA [b3821] | -
Cardiolipin synthase (periplasmic, n-C16:1) | Cardiolipin (tetrahexadec-9-enoyl, n-C16:1) [periplasm] + Glycerol [periplasm] -> 2 Phosphatidylglycerol (dihexadec-9-enoyl, n-C16:1) [periplasm] + 0.81824 P [unknownCompartment4] | several | 2.7.8.- | clsA [b1249] or clsB [b0789] | -
Phospholipase A1 (phosphatidylglycerol, n-C16:1) (periplasm) | H2O [periplasm] + Phosphatidylglycerol (dihexadec-9-enoyl, n-C16:1) [periplasm] -> H+ [periplasm] + 2-Acyl-sn-glycero-3-phosphoglycerol (n-C16:1) [periplasm] + Hexadecenoate (n-C16:1) [periplasm] + 0.0058287 P [unknownCompartment4] | several | 3.1.1.32, 3.1.1.4 | pldA [b3821] | -
Cardiolipin synthase (periplasmic, n-C16:1) | 2 Phosphatidylglycerol (dihexadec-9-enoyl, n-C16:1) [periplasm] -> Cardiolipin (tetrahexadec-9-enoyl, n-C16:1) [periplasm] + Glycerol [periplasm] + 0.0207628 P [unknownCompartment4] | several | 2.7.8.- | clsA [b1249] or clsB [b0789] | -
Cardiolipin hydrolase (periplasm, n-C16:1) | Cardiolipin (tetrahexadec-9-enoyl, n-C16:1) + H2O -> H+ + 1,2-dihexadec-9-enoyl-sn-glycerol 3-phosphate + Phosphatidylglycerol (dihexadec-9-enoyl, n-C16:1) | periplasm | - | - | -
Phosphatidate phosphatase (periplasmic, n-C16:1) | H2O [periplasm] + 1,2-dihexadec-9-enoyl-sn-glycerol 3-phosphate [periplasm] -> 1,2-Diacyl-sn-glycerol (dihexadec-9-enoyl, n-C16:1) [periplasm] + Phosphate [periplasm] + 8.32221e-05 P [unknownCompartment4] + 8.32221e-05 M [unknownCompartment4] | several | 3.1.3.27, 3.6.1.27 | pgpB [b1278] | -
Phospholipase A2 (phosphatidate, n-C16:1) (periplasm) | H2O [periplasm] + 1,2-dihexadec-9-enoyl-sn-glycerol 3-phosphate [periplasm] -> H+ [periplasm] + 1-hexadec-9-enoyl-sn-glycerol 3-phosphate [periplasm] + Hexadecenoate (n-C16:1) [periplasm] + 0.0058287 P [unknownCompartment4] | several | 3.1.1.32, 3.1.1.4 | pldA [b3821] | -
Lysophospholipase L1 (2-acylglycerophosphotidate, n-C16:1) (periplasm) | H2O [periplasm] + 1-hexadec-9-enoyl-sn-glycerol 3-phosphate [periplasm] -> H+ [periplasm] + Glycerol 3-phosphate [periplasm] + Hexadecenoate (n-C16:1) [periplasm] + 1.01343e-05 P [unknownCompartment4] | several | 3.1.1.5 | tesA [b0494] | -
Phospholipase A1 (phosphatidate, n-C16:1) (periplasm) | H2O [periplasm] + 1,2-dihexadec-9-enoyl-sn-glycerol 3-phosphate [periplasm] -> 2-hexadec-9-enoyl-sn-glycerol 3-phosphate [periplasm] + Hexadecenoate (n-C16:1) [periplasm] + 0.0058287 P [unknownCompartment4] | several | 3.1.1.32, 3.1.1.4 | pldA [b3821] | -
Phospholipase A2 (phosphatidylglycerol, n-C16:1) (periplasm) | H2O [periplasm] + Phosphatidylglycerol (dihexadec-9-enoyl, n-C16:1) [periplasm] -> H+ [periplasm] + 1-Acyl-sn-glycero-3-phosphoglycerol (n-C16:1) [periplasm] + Hexadecenoate (n-C16:1) [periplasm] + 0.0058287 P [unknownCompartment4] | several | 3.1.1.32, 3.1.1.4 | pldA [b3821] | -
Lysophospholipase L1 (2-acylglycerophosphoglycerol, n-C16:1) (periplasm) | H2O [periplasm] + 1-Acyl-sn-glycero-3-phosphoglycerol (n-C16:1) [periplasm] -> H+ [periplasm] + Glycerophosphoglycerol [periplasm] + Hexadecenoate (n-C16:1) [periplasm] + 1.01343e-05 P [unknownCompartment4] | several | 3.1.1.5 | tesA [b0494] | -
Cardiolipin synthase (periplasmic, n-C14:0) | Cardiolipin (tetratetradecanoyl, n-C14:0) [periplasm] + Glycerol [periplasm] -> 2 Phosphatidylglycerol (ditetradecanoyl, n-C14:0) [periplasm] + 0.81824 P [unknownCompartment4] | several | 2.7.8.- | clsA [b1249] or clsB [b0789] | -
Cardiolipin synthase (periplasmic, n-C14:0) | 2 Phosphatidylglycerol (ditetradecanoyl, n-C14:0) [periplasm] -> Cardiolipin (tetratetradecanoyl, n-C14:0) [periplasm] + Glycerol [periplasm] + 0.0207628 P [unknownCompartment4] | several | 2.7.8.- | clsA [b1249] or clsB [b0789] | -
Cardiolipin hydrolase (periplasm, n-C14:0) | H2O + Cardiolipin (tetratetradecanoyl, n-C14:0) -> H+ + Phosphatidylglycerol (ditetradecanoyl, n-C14:0) + 1,2-ditetradecanoyl-sn-glycerol 3-phosphate | periplasm | - | - | -
Phosphatidate phosphatase (periplasmic, n-C14:0) | H2O [periplasm] + 1,2-ditetradecanoyl-sn-glycerol 3-phosphate [periplasm] -> 1,2-Diacyl-sn-glycerol (ditetradecanoyl, n-C14:0) [periplasm] + Phosphate [periplasm] + 8.32221e-05 P [unknownCompartment4] + 8.32221e-05 M [unknownCompartment4] | several | 3.1.3.27, 3.6.1.27 | pgpB [b1278] | -
Phospholipase A2 (phosphatidate, n-C14:0) (periplasm) | H2O [periplasm] + 1,2-ditetradecanoyl-sn-glycerol 3-phosphate [periplasm] -> H+ [periplasm] + Tetradecanoate (n-C14:0) [periplasm] + 1-tetradecanoyl-sn-glycerol 3-phosphate [periplasm] + 0.00374487 P [unknownCompartment4] | several | 3.1.1.4 | pldA [b3821] | -
Lysophospholipase L1 (2-acylglycerophosphotidate, n-C14:0) (periplasm) | H2O [periplasm] + 1-tetradecanoyl-sn-glycerol 3-phosphate [periplasm] -> H+ [periplasm] + Tetradecanoate (n-C14:0) [periplasm] + Glycerol 3-phosphate [periplasm] + 1.01343e-05 P [unknownCompartment4] | several | 3.1.1.5 | tesA [b0494] | -
Phospholipase A1 (phosphatidate, n-C14:0) (periplasm) | H2O [periplasm] + 1,2-ditetradecanoyl-sn-glycerol 3-phosphate [periplasm] -> 2-tetradecanoyl-sn-glycerol 3-phosphate [periplasm] + Tetradecanoate (n-C14:0) [periplasm] + 0.0131411 P [unknownCompartment4] | several | 3.1.1.32 | pldA [b3821] | -
Cardiolipin synthase (periplasmic, n-C14:1) | Cardiolipin (tetratetradec-7-enoyl, n-C14:1) [periplasm] + Glycerol [periplasm] -> 2 Phosphatidylglycerol (ditetradec-7-enoyl, n-C14:1) [periplasm] + 0.81824 P [unknownCompartment4] | several | 2.7.8.- | clsA [b1249] or clsB [b0789] | -
Cardiolipin synthase (periplasmic, n-C14:1) | 2 Phosphatidylglycerol (ditetradec-7-enoyl, n-C14:1) [periplasm] -> Cardiolipin (tetratetradec-7-enoyl, n-C14:1) [periplasm] + Glycerol [periplasm] + 0.0207628 P [unknownCompartment4] | several | 2.7.8.- | clsA [b1249] or clsB [b0789] | -
Cardiolipin hydrolase (periplasm, n-C14:1) | H2O + Cardiolipin (tetratetradec-7-enoyl, n-C14:1) -> H+ + Phosphatidylglycerol (ditetradec-7-enoyl, n-C14:1) + 1,2-ditetradec-7-enoyl-sn-glycerol 3-phosphate | periplasm | - | - | -
Phosphatidate phosphatase (periplasmic, n-C14:1) | H2O [periplasm] + 1,2-ditetradec-7-enoyl-sn-glycerol 3-phosphate [periplasm] -> 1,2-Diacyl-sn-glycerol (ditetradec-7-enoyl, n-C14:1) [periplasm] + Phosphate [periplasm] + 8.32221e-05 P [unknownCompartment4] + 8.32221e-05 M [unknownCompartment4] | several | 3.1.3.27, 3.6.1.27 | pgpB [b1278] | -
Phospholipase A2 (phosphatidate, n-C14:1) (periplasm) | H2O [periplasm] + 1,2-ditetradec-7-enoyl-sn-glycerol 3-phosphate [periplasm] -> H+ [periplasm] + Tetradecenoate (n-C14:1) [periplasm] + 1-tetradec-7-enoyl-sn-glycerol 3-phosphate [periplasm] + 0.00374487 P [unknownCompartment4] | several | 3.1.1.4 | pldA [b3821] | -
Lysophospholipase L1 (2-acylglycerophosphotidate, n-C14:1) (periplasm) | H2O [periplasm] + 1-tetradec-7-enoyl-sn-glycerol 3-phosphate [periplasm] -> H+ [periplasm] + Tetradecenoate (n-C14:1) [periplasm] + Glycerol 3-phosphate [periplasm] + 1.01343e-05 P [unknownCompartment4] | several | 3.1.1.5 | tesA [b0494] | -
Phospholipase A1 (phosphatidate, n-C14:1) (periplasm) | H2O [periplasm] + 1,2-ditetradec-7-enoyl-sn-glycerol 3-phosphate [periplasm] -> 2-tetradec-7-enoyl-sn-glycerol 3-phosphate [periplasm] + Tetradecenoate (n-C14:1) [periplasm] + 0.0131411 P [unknownCompartment4] | several | 3.1.1.32 | pldA [b3821] | -
Phospholipase A1 (phosphatidylglycerol, n-C14:1) (periplasm) | H2O [periplasm] + Phosphatidylglycerol (ditetradec-7-enoyl, n-C14:1) [periplasm] -> H+ [periplasm] + Tetradecenoate (n-C14:1) [periplasm] + 2-Acyl-sn-glycero-3-phosphoglycerol (n-C14:1) [periplasm] + 0.0058287 P [unknownCompartment4] | several | 3.1.1.32, 3.1.1.4 | pldA [b3821] | -
Phospholipase A2 (phosphatidylglycerol, n-C14:1) (periplasm) | H2O [periplasm] + Phosphatidylglycerol (ditetradec-7-enoyl, n-C14:1) [periplasm] -> H+ [periplasm] + Tetradecenoate (n-C14:1) [periplasm] + 1-Acyl-sn-glycero-3-phosphoglycerol (n-C14:1) [periplasm] + 0.0058287 P [unknownCompartment4] | several | 3.1.1.32, 3.1.1.4 | pldA [b3821] | -
Lysophospholipase L1 (2-acylglycerophosphoglycerol, n-C14:1) (periplasm) | H2O [periplasm] + 1-Acyl-sn-glycero-3-phosphoglycerol (n-C14:1) [periplasm] -> H+ [periplasm] + Tetradecenoate (n-C14:1) [periplasm] + Glycerophosphoglycerol [periplasm] + 1.01343e-05 P [unknownCompartment4] | several | 3.1.1.5 | tesA [b0494] | -
Phosphatidylglycerol phosphate phosphatase (periplasm, n-C14:1) | H2O [periplasm] + Phosphatidylglycerophosphate (ditetradec-7-enoyl, n-C14:1) [periplasm] -> Phosphatidylglycerol (ditetradec-7-enoyl, n-C14:1) [periplasm] + Phosphate [periplasm] + 0.000352666 P [unknownCompartment4] + 0.000352666 M [unknownCompartment4] | several | 3.1.3.27 | pgpA [b0418] or pgpB [b1278] | -
Phosphatidylglycerol phosphate phosphatase (periplasm, n-C16:0) | H2O [periplasm] + Phosphatidylglycerophosphate (dihexadecanoyl, n-C16:0) [periplasm] -> Phosphatidylglycerol (dihexadecanoyl, n-C16:0) [periplasm] + Phosphate [periplasm] + 0.000352666 P [unknownCompartment4] + 0.000352666 M [unknownCompartment4] | several | 3.1.3.27 | pgpA [b0418] or pgpB [b1278] | -
Phosphatidylglycerol phosphate phosphatase (periplasm, n-C18:0) | H2O [periplasm] + Phosphatidylglycerophosphate (dioctadecanoyl, n-C18:0) [periplasm] -> Phosphatidylglycerol (dioctadecanoyl, n-C18:0) [periplasm] + Phosphate [periplasm] + 0.000352666 P [unknownCompartment4] + 0.000352666 M [unknownCompartment4] | several | 3.1.3.27 | pgpA [b0418] or pgpB [b1278] | -
Phospholipase A1 (phosphatidylethanolamine, n-C18:0) (periplasm) | H2O [periplasm] + Phosphatidylethanolamine (dioctadecanoyl, n-C18:0) [periplasm] -> H+ [periplasm] + Octadecanoate (n-C18:0) [periplasm] + 2-Acyl-sn-glycero-3-phosphoethanolamine (n-C18:0) [periplasm] + 0.0131411 P [unknownCompartment4] | several | 3.1.1.32 | pldA [b3821] | -
Glycerophosphodiester phosphodiesterase (Glycerophosphoserine) | Glycerophosphoserine [cytosol] + H2O [cytosol] -> H+ [cytosol] + Glycerol 3-phosphate [cytosol] + L-Serine [cytosol] + 0.00426698 P [unknownCompartment4] | several | 3.1.4.46 | ugpQ [b3449] | -
Lysophospholipase L2 (2-acylglycerophosphotidate, n-C14:1) | 2-tetradec-7-enoyl-sn-glycerol 3-phosphate [cytosol] + H2O [cytosol] -> 2 H+ [cytosol] + Glycerol 3-phosphate [cytosol] + Tetradecenoate (n-C14:1) [cytosol] + 1.67223e-05 P [unknownCompartment4] | several | 3.1.1.5 | pldB [b3825] | -
Phospholipase A2 (phosphatidylethanolamine, n-C14:0) (periplasm) | Phosphatidylethanolamine (ditetradecanoyl, n-C14:0) [periplasm] + H2O [periplasm] -> H+ [periplasm] + Tetradecanoate (n-C14:0) [periplasm] + 1-Acyl-sn-glycero-3-phosphoethanolamine (n-C14:0) [periplasm] + 0.0058287 P [unknownCompartment4] | several | 3.1.1.32, 3.1.1.4 | pldA [b3821] | -
Lysophospholipase L1 (2-acylglycerophosphoethanolamine, n-C14:0) (periplasm) | H2O [periplasm] + 1-Acyl-sn-glycero-3-phosphoethanolamine (n-C14:0) [periplasm] -> H+ [periplasm] + Sn-Glycero-3-phosphoethanolamine [periplasm] + Tetradecanoate (n-C14:0) [periplasm] + 1.01343e-05 P [unknownCompartment4] | several | 3.1.1.5 | tesA [b0494] | -
Glycerophosphodiester phosphodiesterase (Glycerophosphoethanolamine) | H2O [periplasm] + Sn-Glycero-3-phosphoethanolamine [periplasm] -> H+ [periplasm] + Glycerol 3-phosphate [periplasm] + Ethanolamine [periplasm] + 0.0161843 P [unknownCompartment4] | several | 3.1.4.46 | glpQ [b2239] | -
Phospholipase A2 (phosphatidylethanolamine, n-C16:0) (periplasm) | H2O [periplasm] + Phosphatidylethanolamine (dihexadecanoyl, n-C16:0) [periplasm] -> Hexadecanoate (n-C16:0) [periplasm] + H+ [periplasm] + 1-Acyl-sn-glycero-3-phosphoethanolamine (n-C16:0) [periplasm] + 0.0058287 P [unknownCompartment4] | several | 3.1.1.32, 3.1.1.4 | pldA [b3821] | -
Lysophospholipase L1 (2-acylglycerophosphoethanolamine, n-C16:0) (periplasm) | H2O [periplasm] + 1-Acyl-sn-glycero-3-phosphoethanolamine (n-C16:0) [periplasm] -> Hexadecanoate (n-C16:0) [periplasm] + H+ [periplasm] + Sn-Glycero-3-phosphoethanolamine [periplasm] + 1.01343e-05 P [unknownCompartment4] | several | 3.1.1.5 | tesA [b0494] | -
Aldose reductase (acetol) | H+ [cytosol] + Acetol cytosol [cytosol] + NADH [cytosol] -> NAD+ [cytosol] + (R)-Propane-1,2-diol [cytosol] + 0.0051133 P [unknownCompartment4] | several | 1.1.1.6 | gldA [b3945] | -
Phospholipase A2 (phosphatidylethanolamine, n-C14:1) (periplasm) | H2O [periplasm] + Phosphatidylethanolamine (ditetradec-7-enoyl, n-C14:1) [periplasm] -> H+ [periplasm] + Tetradecenoate (n-C14:1) [periplasm] + 1-Acyl-sn-glycero-3-phosphoethanolamine (n-C14:1) [periplasm] + 0.0058287 P [unknownCompartment4] | several | 3.1.1.32, 3.1.1.4 | pldA [b3821] | -
Lysophospholipase L1 (2-acylglycerophosphoethanolamine, n-C14:1) (periplasm) | H2O [periplasm] + 1-Acyl-sn-glycero-3-phosphoethanolamine (n-C14:1) [periplasm] -> H+ [periplasm] + Sn-Glycero-3-phosphoethanolamine [periplasm] + Tetradecenoate (n-C14:1) [periplasm] + 1.01343e-05 P [unknownCompartment4] | several | 3.1.1.5 | tesA [b0494] | -
Phospholipase A2 (phosphatidylethanolamine, n-C18:1) (periplasm) | H2O [periplasm] + Phosphatidylethanolamine (dioctadec-11-enoyl, n-C18:1) [periplasm] -> Octadecenoate (n-C18:1) [periplasm] + H+ [periplasm] + 1-Acyl-sn-glycero-3-phosphoethanolamine (n-C18:1) [periplasm] + 0.0058287 P [unknownCompartment4] | several | 3.1.1.32, 3.1.1.4 | pldA [b3821] | -
Lysophospholipase L1 (2-acylglycerophosphoethanolamine, n-C18:1) (periplasm) | H2O [periplasm] + 1-Acyl-sn-glycero-3-phosphoethanolamine (n-C18:1) [periplasm] -> Octadecenoate (n-C18:1) [periplasm] + H+ [periplasm] + Sn-Glycero-3-phosphoethanolamine [periplasm] + 1.01343e-05 P [unknownCompartment4] | several | 3.1.1.5 | tesA [b0494] | -
Phosphatidylglycerol phosphate phosphatase (periplasm, n-C14:0) | H2O [periplasm] + Phosphatidylglycerophosphate (didodecanoyl, n-C12:0) [periplasm] -> Phosphatidylglycerol (didodecanoyl, n-C12:0) [periplasm] + Phosphate [periplasm] + 0.000352666 P [unknownCompartment4] + 0.000352666 M [unknownCompartment4] | several | 3.1.3.27 | pgpA [b0418] or pgpB [b1278] | -
Phosphatidylglycerol phosphate phosphatase (periplasm, n-C18:1) | H2O [periplasm] + Phosphatidylglycerophosphate (dioctadec-11-enoyl, n-C18:1) [periplasm] -> Phosphatidylglycerol (dioctadec-11-enoyl, n-C18:1) [periplasm] + Phosphate [periplasm] + 0.000352666 P [unknownCompartment4] + 0.000352666 M [unknownCompartment4] | several | 3.1.3.27 | pgpA [b0418] or pgpB [b1278] | -
Phospholipase A1 (phosphatidylethanolamine, n-C14:1) (periplasm) | H2O [periplasm] + Phosphatidylethanolamine (ditetradec-7-enoyl, n-C14:1) [periplasm] -> H+ [periplasm] + 2-Acyl-sn-glycero-3-phosphoethanolamine (n-C14:1) [periplasm] + Tetradecenoate (n-C14:1) [periplasm] + 0.0058287 P [unknownCompartment4] | several | 3.1.1.32, 3.1.1.4 | pldA [b3821] | -
Lysophospholipase L2 (2-acylglycerophosphoethanolamine, n-C16:0) | 2-Acyl-sn-glycero-3-phosphoethanolamine (n-C16:0) [cytosol] + H2O [cytosol] -> H+ [cytosol] + Sn-Glycero-3-phosphoethanolamine [cytosol] + Hexadecanoate (n-C16:0) [cytosol] + 1.67223e-05 P [unknownCompartment4] | several | 3.1.1.5 | pldB [b3825] | -
2-acyl-glycerophospho-ethanolamine acyltransferase (n-C16:0) | ATP [cytosol] + 2-Acyl-sn-glycero-3-phosphoethanolamine (n-C16:0) [cytosol] + Hexadecanoate (n-C16:0) [cytosol] -> Diphosphate [cytosol] + Phosphatidylethanolamine (dihexadecanoyl, n-C16:0) [cytosol] + AMP [cytosol] + 0.000751474 P [unknownCompartment4] + 0.000751474 M [unknownCompartment4] | several | 2.3.1.40 | aas [b2836] | -
2-acyl-glycerophospho-glycerol acyltransferase (n-C16:0) | ATP [cytosol] + 2-Acyl-sn-glycero-3-phosphoglycerol (n-C16:0) [cytosol] + Hexadecanoate (n-C16:0) [cytosol] -> Diphosphate [cytosol] + Phosphatidylglycerol (dihexadecanoyl, n-C16:0) [cytosol] + AMP [cytosol] + 2.19848 P [unknownCompartment4] + 2.19848 M [unknownCompartment4] | several | 6.2.1.20 | aas [b2836] | -
Lysophospholipase L2 (2-acylglycerophosphoglycerol, n-C14:0) | 2-Acyl-sn-glycero-3-phosphoglycerol (n-C14:0) [cytosol] + H2O [cytosol] -> H+ [cytosol] + Glycerophosphoglycerol [cytosol] + Tetradecanoate (n-C14:0) [cytosol] + 1.67223e-05 P [unknownCompartment4] | several | 3.1.1.5 | pldB [b3825] | -
Lysophospholipase L2 (2-acylglycerophosphoglycerol, n-C16:0) | 2-Acyl-sn-glycero-3-phosphoglycerol (n-C16:0) [cytosol] + H2O [cytosol] -> H+ [cytosol] + Glycerophosphoglycerol [cytosol] + Hexadecanoate (n-C16:0) [cytosol] + 1.67223e-05 P [unknownCompartment4] | several | 3.1.1.5 | pldB [b3825] | -
Lysophospholipase L2 (2-acylglycerophosphoglycerol, n-C12:0) | 2-Acyl-sn-glycero-3-phosphoglycerol (n-C12:0) [cytosol] + H2O [cytosol] -> H+ [cytosol] + Glycerophosphoglycerol [cytosol] + Dodecanoate (n-C12:0) [cytosol] + 1.67223e-05 P [unknownCompartment4] | several | 3.1.1.5 | pldB [b3825] | -
2-acyl-glycerophospho-ethanolamine acyltransferase (n-C12:0) | 2-Acyl-sn-glycero-3-phosphoethanolamine (n-C12:0) [cytosol] + ATP [cytosol] + Dodecanoate (n-C12:0) [cytosol] -> Phosphatidylethanolamine (didodecanoyl, n-C12:0) [cytosol] + Diphosphate [cytosol] + AMP [cytosol] + 2.19848 P [unknownCompartment4] + 2.19848 M [unknownCompartment4] | several | 6.2.1.20 | aas [b2836] | -
2-acyl-glycerophospho-glycerol acyltransferase (n-C12:0) | 2-Acyl-sn-glycero-3-phosphoglycerol (n-C12:0) [cytosol] + ATP [cytosol] + Dodecanoate (n-C12:0) [cytosol] -> Phosphatidylglycerol (didodecanoyl, n-C12:0) [cytosol] + Diphosphate [cytosol] + AMP [cytosol] + 2.19848 P [unknownCompartment4] + 2.19848 M [unknownCompartment4] | several | 6.2.1.20 | aas [b2836] | -
Phosphatidylglycerol phosphate phosphatase (periplasm, n-C16:1) | H2O [periplasm] + Phosphatidylglycerophosphate (dihexadec-9-enoyl, n-C16:1) [periplasm] -> Phosphatidylglycerol (dihexadec-9-enoyl, n-C16:1) [periplasm] + Phosphate [periplasm] + 0.000352666 P [unknownCompartment4] + 0.000352666 M [unknownCompartment4] | several | 3.1.3.27 | pgpA [b0418] or pgpB [b1278] | -
Lysophospholipase L2 (2-acylglycerophosphoethanolamine, n-C12:0) | 2-Acyl-sn-glycero-3-phosphoethanolamine (n-C12:0) [cytosol] + H2O [cytosol] -> H+ [cytosol] + Sn-Glycero-3-phosphoethanolamine [cytosol] + Dodecanoate (n-C12:0) [cytosol] + 1.67223e-05 P [unknownCompartment4] | several | 3.1.1.5 | pldB [b3825] | -
Phospholipase A2 (phosphatidylethanolamine, n-C12:0) (periplasm) | H2O [periplasm] + Phosphatidylethanolamine (didodecanoyl, n-C12:0) [periplasm] -> H+ [periplasm] + 1-Acyl-sn-glycero-3-phosphoethanolamine (n-C12:0) [periplasm] + Dodecanoate (n-C12:0) [periplasm] + 0.0058287 P [unknownCompartment4] | several | 3.1.1.32, 3.1.1.4 | pldA [b3821] | -
Lysophospholipase L1 (2-acylglycerophosphoethanolamine, n-C12:0) (periplasm) | H2O [periplasm] + 1-Acyl-sn-glycero-3-phosphoethanolamine (n-C12:0) [periplasm] -> H+ [periplasm] + Sn-Glycero-3-phosphoethanolamine [periplasm] + Dodecanoate (n-C12:0) [periplasm] + 1.01343e-05 P [unknownCompartment4] | several | 3.1.1.5 | tesA [b0494] | -
Lysophospholipase L2 (2-acylglycerophosphotidate, n-C14:0) | 2-tetradecanoyl-sn-glycerol 3-phosphate [cytosol] + H2O [cytosol] -> 2 H+ [cytosol] + Glycerol 3-phosphate [cytosol] + Tetradecanoate (n-C14:0) [cytosol] + 1.67223e-05 P [unknownCompartment4] | several | 3.1.1.5 | pldB [b3825] | -
Lysophospholipase L2 (2-acylglycerophosphotidate, n-C16:0) | 2-hexadecanoyl-sn-glycerol 3-phosphate [cytosol] + H2O [cytosol] -> 2 H+ [cytosol] + Glycerol 3-phosphate [cytosol] + Hexadecanoate (n-C16:0) [cytosol] + 1.67223e-05 P [unknownCompartment4] | several | 3.1.1.5 | pldB [b3825] | -
Lysophospholipase L2 (2-acylglycerophosphotidate, n-C16:1) | H2O [cytosol] + 2-hexadec-9-enoyl-sn-glycerol 3-phosphate [cytosol] -> 2 H+ [cytosol] + Hexadecenoate (n-C16:1) [cytosol] + Glycerol 3-phosphate [cytosol] + 1.67223e-05 P [unknownCompartment4] | several | 3.1.1.5 | pldB [b3825] | -
Lysophospholipase L2 (2-acylglycerophosphotidate, n-C18:0) | 2-octadecanoyl-sn-glycerol 3-phosphate [cytosol] + H2O [cytosol] -> 2 H+ [cytosol] + Glycerol 3-phosphate [cytosol] + Octadecanoate (n-C18:0) [cytosol] + 1.67223e-05 P [unknownCompartment4] | several | 3.1.1.5 | pldB [b3825] | -
Lysophospholipase L2 (2-acylglycerophosphotidate, n-C18:1) | 2-octadec-11-enoyl-sn-glycerol 3-phosphate [cytosol] + H2O [cytosol] -> 2 H+ [cytosol] + Glycerol 3-phosphate [cytosol] + Octadecenoate (n-C18:1) [cytosol] + 1.67223e-05 P [unknownCompartment4] | several | 3.1.1.5 | pldB [b3825] | -
Lysophospholipase L2 (2-acylglycerophosphotidate, n-C12:0) | 2-dodecanoyl-sn-glycerol 3-phosphate [cytosol] + H2O [cytosol] -> 2 H+ [cytosol] + Glycerol 3-phosphate [cytosol] + Dodecanoate (n-C12:0) [cytosol] + 1.67223e-05 P [unknownCompartment4] | several | 3.1.1.5 | pldB [b3825] | -
Phospholipase A2 (phosphatidylethanolamine, n-C16:1) (periplasm) | H2O [periplasm] + Phosphatidylethanolamine (dihexadec-9enoyl, n-C16:1) [periplasm] -> H+ [periplasm] + 1-Acyl-sn-glycero-3-phosphoethanolamine (n-C16:1) [periplasm] + Hexadecenoate (n-C16:1) [periplasm] + 0.0058287 P [unknownCompartment4] | several | 3.1.1.32, 3.1.1.4 | pldA [b3821] | -
Lysophospholipase L1 (2-acylglycerophosphoethanolamine, n-C16:1) (periplasm) | H2O [periplasm] + 1-Acyl-sn-glycero-3-phosphoethanolamine (n-C16:1) [periplasm] -> H+ [periplasm] + Sn-Glycero-3-phosphoethanolamine [periplasm] + Hexadecenoate (n-C16:1) [periplasm] + 1.01343e-05 P [unknownCompartment4] | several | 3.1.1.5 | tesA [b0494] | -
Phospholipase A2 (phosphatidylethanolamine, n-C18:0) (periplasm) | H2O [periplasm] + Phosphatidylethanolamine (dioctadecanoyl, n-C18:0) [periplasm] -> H+ [periplasm] + Octadecanoate (n-C18:0) [periplasm] + 1-Acyl-sn-glycero-3-phosphoethanolamine (n-C18:0) [periplasm] + 0.0058287 P [unknownCompartment4] | several | 3.1.1.32, 3.1.1.4 | pldA [b3821] | -
Lysophospholipase L1 (2-acylglycerophosphoethanolamine, n-C18:0) (periplasm) | H2O [periplasm] + 1-Acyl-sn-glycero-3-phosphoethanolamine (n-C18:0) [periplasm] -> H+ [periplasm] + Sn-Glycero-3-phosphoethanolamine [periplasm] + Octadecanoate (n-C18:0) [periplasm] + 1.01343e-05 P [unknownCompartment4] | several | 3.1.1.5 | tesA [b0494] | -
Acyl-(acyl carrier protein):phosphate acyltransferase (C14:1) | H+ [cytosol] + Cis-tetradec-7-enoyl-[acyl-carrier protein] (n-C14:1) [cytosol] + Phosphate [cytosol] -> Tetradecanoyl-phosphate (n-C14:1) [cytosol] + Acyl carrier protein [cytosol] + 1.36152e-05 P [unknownCompartment4] | several | 2.3.1.n2 | acpP [b1094] and plsX [b1090] | -
Acylphosphatase (C14:1) | Tetradecanoyl-phosphate (n-C14:1) [cytosol] + H2O [cytosol] -> 2 H+ [cytosol] + Phosphate [cytosol] + Tetradecenoate (n-C14:1) [cytosol] + 2896.51 P [unknownCompartment4] | several | 3.6.1.7 | yccX [b0968] | -
Acyl-(acyl carrier protein):phosphate acyltransferase (C16:1) | H+ [cytosol] + Cis-hexadec-9-enoyl-[acyl-carrier protein] (n-C16:1) [cytosol] + Phosphate [cytosol] -> Hexadecanoyl-phosphate (n-C16:1) [cytosol] + Acyl carrier protein [cytosol] + 1.36152e-05 P [unknownCompartment4] | several | 2.3.1.n2 | acpP [b1094] and plsX [b1090] | -
Acylphosphatase (C16:1) | Hexadecanoyl-phosphate (n-C16:1) [cytosol] + H2O [cytosol] -> 2 H+ [cytosol] + Hexadecenoate (n-C16:1) [cytosol] + Phosphate [cytosol] + 2896.51 P [unknownCompartment4] | several | 3.6.1.7 | yccX [b0968] | -
Acyl-(acyl carrier protein):phosphate acyltransferase (C18:0) | H+ [cytosol] + Phosphate [cytosol] + Octadecanoyl-ACP (n-C18:0ACP) [cytosol] -> Octadecanoyl-phosphate (n-C18:0) [cytosol] + Acyl carrier protein [cytosol] + 1.36152e-05 P [unknownCompartment4] | several | 2.3.1.n2 | acpP [b1094] and plsX [b1090] | -
Acylphosphatase (C18:0) | H2O [cytosol] + Octadecanoyl-phosphate (n-C18:0) [cytosol] -> 2 H+ [cytosol] + Octadecanoate (n-C18:0) [cytosol] + Phosphate [cytosol] + 2896.51 P [unknownCompartment4] | several | 3.6.1.7 | yccX [b0968] | -
Acyl-(acyl carrier protein):phosphate acyltransferase (C12:0) | H+ [cytosol] + Phosphate [cytosol] + Dodecanoyl-ACP (n-C12:0ACP) [cytosol] -> Dodecanoly-phosphate (n-C12:0) [cytosol] + Acyl carrier protein [cytosol] + 1.36152e-05 P [unknownCompartment4] | several | 2.3.1.n2 | acpP [b1094] and plsX [b1090] | -
Acylphosphatase (C12:0) | Dodecanoly-phosphate (n-C12:0) [cytosol] + H2O [cytosol] -> 2 H+ [cytosol] + Phosphate [cytosol] + Dodecanoate (n-C12:0) [cytosol] + 2896.51 P [unknownCompartment4] | several | 3.6.1.7 | yccX [b0968] | -
Acyl-(acyl carrier protein):phosphate acyltransferase (C16:0) | H+ [cytosol] + Phosphate [cytosol] + Palmitoyl-ACP (n-C16:0ACP) [cytosol] -> Hexadecanoyl-phosphate (n-C16:0) [cytosol] + Acyl carrier protein [cytosol] + 1.36152e-05 P [unknownCompartment4] | several | 2.3.1.n2 | acpP [b1094] and plsX [b1090] | -
Acylphosphatase (C16:0) | Hexadecanoyl-phosphate (n-C16:0) [cytosol] + H2O [cytosol] -> 2 H+ [cytosol] + Phosphate [cytosol] + Hexadecanoate (n-C16:0) [cytosol] + 2896.51 P [unknownCompartment4] | several | 3.6.1.7 | yccX [b0968] | -
Acyl-(acyl carrier protein):phosphate acyltransferase (C18:1) | H+ [cytosol] + Phosphate [cytosol] + Cis-octadec-11-enoyl-[acyl-carrier protein] (n-C18:1) [cytosol] -> Octadecanoyl-phosphate (n-C18:1) [cytosol] + Acyl carrier protein [cytosol] + 1.36152e-05 P [unknownCompartment4] | several | 2.3.1.n2 | acpP [b1094] and plsX [b1090] | -
Acylphosphatase (C18:1) | H2O [cytosol] + Octadecanoyl-phosphate (n-C18:1) [cytosol] -> 2 H+ [cytosol] + Octadecenoate (n-C18:1) [cytosol] + Phosphate [cytosol] + 2896.51 P [unknownCompartment4] | several | 3.6.1.7 | yccX [b0968] | -
Acyl-(acyl carrier protein):phosphate acyltransferase (C14:0) | H+ [cytosol] + Phosphate [cytosol] + Myristoyl-ACP (n-C14:0ACP) [cytosol] -> Tetradecanoyl-phosphate (n-C14:0) [cytosol] + Acyl carrier protein [cytosol] + 1.36152e-05 P [unknownCompartment4] | several | 2.3.1.n2 | acpP [b1094] and plsX [b1090] | -
Acylphosphatase (C14:0) | Tetradecanoyl-phosphate (n-C14:0) [cytosol] + H2O [cytosol] -> 2 H+ [cytosol] + Phosphate [cytosol] + Tetradecanoate (n-C14:0) [cytosol] + 2896.51 P [unknownCompartment4] | several | 3.6.1.7 | yccX [b0968] | -